Other Amino Acid Metabolism in an organism or community that the file does not name
Subsystem of SRR9222396.asm1 (Gibbons-Lab/2021_microbiome_course_data), a genome-scale metabolic model of an organism or community that the file does not name. It holds 4 reactions and 5 genes.
The model file names no subsystems; reactions are grouped by the subsystem or pathway that their identifiers have in BiGG, VMH, KEGG or MetaCyc, so a group may be only a fragment of its pathway.

- 4 Acetamidobutanoate + H2O → 4-Aminobutanoate + Acetate in the cytosol. 4 acetamidobutyrate deacetylase (EC 3.5.1.63), no gene assigned. Rhea 15897, 15898; KEGG R01987; MetaNetX MNXR95134.
- Acetamide + H2O → Acetate + Ammonium in the cytosol. Amidase (EC 3.5.1.4), encoded by k141_140_34 or k141_246_120. Rhea 45048, 45049; KEGG R00321; MetaNetX MNXR95815.
- Choline + NAD+ → Betaine aldehyde + H+ + NADH in the cytosol. Choline dehydrogenase (EC 1.1.1.1), encoded by k141_138_21 or k141_147_2. Rhea 33051, 33052; KEGG R08557; MetaNetX MNXR96697.
- D-Alanine + H2O + O2 → Hydrogen peroxide + Ammonium + Pyruvate in the cytosol. D amino acid oxidase (EC 1.4.3.19, 1.4.3.3), encoded by k141_67_10. Rhea 22688, 22689; KEGG R05861; MetaNetX MNXR97134.